Organism: Escherichia coli DORA_B_14
Category: Metabolite Pathway / Metabolic

Description
Phospholipids are membrane components in E. coli. The major phospholipids of E. coli are phosphatidylethanolamine, phosphatidylglycerol, and cardiolipin. All phospholipids contain sn-glycerol-3-phosphate esterified with fatty acids at the sn-1 and sn-2 positions. The reaction starts from a glycerone phosphate (dihydroxyacetone phosphate) produced in glycolysis. The glycerone phosphate is transformed into an sn-glycerol 3-phosphate (glycerol 3 phosphate) by NADPH-driven glycerol-3-phosphate dehydrogenase. sn-Glycerol 3-phosphate is transformed to a 1-acyl-sn-glycerol 3-phosphate (lysophosphatidic acid). This can be achieved by an sn-glycerol-3-phosphate acyltransferase that interacts either with a long-chain acyl-CoA or with an acyl-[acp]. The 1-acyl-sn-glycerol 3-phosphate is transformed into a 1,2-diacyl-sn-glycerol 3-phosphate (phosphatidic acid) through a 1-acylglycerol-3-phosphate O-acyltransferase. This compound is then converted into a CPD-diacylglycerol through a CTP phosphatidate cytididyltransferase. CPD-diacylglycerol can be transformed either into an L-1-phosphatidylserine or an L-1-phosphatidylglycerol-phosphate through a phosphatidylserine synthase or a phosphatidylglycerophosphate synthase, respectively. The L-1-phosphatidylserine transforms into L-1-phosphatidylethanolamine through a phosphatidylserine decarboxylase. On the other hand, L-1-phosphatidylglycerol-phosphate gets transformed into an L-1-phosphatidyl-glycerol through a phosphatidylglycerophosphatase. These 2 products combine to produce a cardiolipin and an ethanolamine. The L-1 phosphatidyl-glycerol can also interact with cardiolipin synthase resulting in a glycerol and a cardiolipin.

References
PMID 8041620, PMID 9278503, PMID 16738553, PMID 10074094, PMID 6251087, PMID 6997313, PMID 1557036, PMID 2995358, PMID 2002065, PMID 9205837, PMID 3042771, PMID 7610040, PMID 3003065, PMID 8195097, PMID 9097040, PMID 2846511, PMID 8940025

Pathway: Cardiolipin Biosynthesis CL(17:0/16:0/17:0/16:0) (SMP0671583)